# Cardiolipin Biosynthesis CL(i-14:0/a-15:0/i-13:0/i-21:0) (SMP0061296, PW062247)

Organism: Homo sapiens
Category: Disease

## Reactions and transport
1. NADH + Dihydroxyacetone phosphate + Hydrogen Ion => NAD + Glycerol 3-phosphate; enzyme: Glycerol-3-phosphate dehydrogenase [NAD(+)], cytoplasmic (GPD1)
2. Isotetradecanoyl-CoA + Glycerol 3-phosphate => Coenzyme A + LPA(i-14:0/0:0); enzyme: Glycerol-3-phosphate acyltransferase 1, mitochondrial (GPAM)
3. LPA(i-14:0/0:0) + Anteisopentadecanoyl-CoA => Coenzyme A + PA(i-14:0/a-15:0); enzyme: 1-acyl-sn-glycerol-3-phosphate acyltransferase epsilon (AGPAT5)
4. Cytidine triphosphate + PA(i-14:0/a-15:0) => CDP-DG(i-14:0/a-15:0) + Pyrophosphate; enzyme: Phosphatidate cytidylyltransferase 2 (CDS2); EC 2.7.7.41
5. CDP-DG(i-14:0/a-15:0) + Glycerol 3-phosphate => Cytidine monophosphate + PGP(i-14:0/a-15:0); enzyme: CDP-diacylglycerol--glycerol-3-phosphate 3-phosphatidyltransferase, mitochondrial (PGS1); EC 2.7.8.5
6. Water + PGP(i-14:0/a-15:0) => PG(i-14:0/a-15:0) + Phosphate; enzyme: Phosphatidylglycerophosphatase and protein-tyrosine phosphatase 1 (PTPMT1)
7. CDP-DG(i-13:0/i-21:0) + PG(i-14:0/a-15:0) => Cytidine monophosphate + CL(i-14:0/a-15:0/i-13:0/i-21:0); enzyme: Cardiolipin synthase (CRLS1)

## Linked pathways
Glycolysis via Dihydroxyacetone phosphate

## Proteins
Phosphatidate cytidylyltransferase 2 (CDS2, O95674); Cardiolipin synthase (CRLS1, Q9UJA2); CDP-diacylglycerol--glycerol-3-phosphate 3-phosphatidyltransferase, mitochondrial (PGS1, Q32NB8); Glycerol-3-phosphate acyltransferase 1, mitochondrial (GPAM, Q9HCL2); Glycerol-3-phosphate dehydrogenase [NAD(+)], cytoplasmic (GPD1, P21695); Phosphatidylglycerophosphatase and protein-tyrosine phosphatase 1 (PTPMT1, Q8WUK0); 1-acyl-sn-glycerol-3-phosphate acyltransferase epsilon (AGPAT5, Q9NUQ2)

## Metabolites
Anteisopentadecanoyl-CoA; CDP-DG(i-13:0/i-21:0); CDP-DG(i-14:0/a-15:0); CL(i-14:0/a-15:0/i-13:0/i-21:0); Coenzyme A; Cytidine monophosphate; Cytidine triphosphate; Dihydroxyacetone phosphate; Glycerol 3-phosphate; Hydrogen Ion; Isotetradecanoyl-CoA; LPA(i-14:0/0:0); NAD; NADH; PA(i-14:0/a-15:0); PG(i-14:0/a-15:0); PGP(i-14:0/a-15:0); Phosphate; Pyrophosphate; Water

## Description
Cardiolipin (CL) is an important component of the inner mitochondrial membrane where it constitutes about 20% of the total lipid composition. It is essential for the optimal function of numerous enzymes that are involved in mitochondrial energy metabolism. (Wikipedia) Cardiolipin biosynthesis occurs mainly in the mitochondria, but there also exists an alternative synthesis route for CDP-diacylglycerol that takes place in the endoplasmic reticulum. This second route may supplement this pathway. All membrane-localized enzymes are coloured dark green in the image. First, dihydroxyacetone phosphate (or glycerone phosphate) from glycolysis is used by the cytosolic enzyme glycerol-3-phosphate dehydrogenase [NAD(+)] to synthesize sn-glycerol 3-phosphate. Second, the mitochondrial outer membrane enzyme glycerol-3-phosphate acyltransferase esterifies an acyl-group to the sn-1 position of sn-glycerol 3-phosphate to form 1-acyl-sn-glycerol 3-phosphate (lysophosphatidic acid or LPA). Third, the enzyme 1-acyl-sn-glycerol-3-phosphate acyltransferase converts LPA into phosphatidic acid (PA or 1,2-diacyl-sn-glycerol 3-phosphate) by esterifying an acyl-group to the sn-2 position of the glycerol backbone. PA is then transferred to the inner mitochondrial membrane to continue cardiolipin synthesis. Fourth, magnesium-dependent phosphatidate cytidylyltransferase catalyzes the conversion of PA into CDP-diacylglycerol. Fifth, CDP-diacylglycerol--glycerol-3-phosphate 3-phosphatidyltransferase synthesizes phosphatidylglycerophosphate (PGP). Sixth, phosphatidylglycerophosphatase and protein-tyrosine phosphatase dephosphorylates PGP to form phosphatidylglycerol (PG). Last, cardiolipin synthase catalyzes the synthesis of cardiolipin by transferring a phosphatidyl group from a second CDP-diacylglycerol to PG. It requires a divalent metal cation cofactor. Newly synthesized cardiolipins undergo remodeling, a process carried out by the enzyme tafazzin. A mutated tafazzin gene disrupts this post-synthetic remodeling and causes Barth syndrome (BTHS), an X-linked human disease (PMID: 16973164). BTHS patients seem to lack acyl specificity and consequently, many potential cardiolipin species can exist (PMID: 16226238).

## References
PMID 16678169, PMID 21173190, PMID 22409430, PMID 18238778, PMID 16460752, PMID 24549054, PMID 7772607, PMID 14702039, PMID 17974005